Cardiolipin Biosynthesis CL(i-14:0/i-15:0/a-15:0/i-18:0)[rac] (PW599004)

Organism: Bos taurus
Category: Metabolic
Propagated by homology from PW449872

Reactions among these elements
1. Dihydroxyacetone phosphate + NADH => Glycerol 3-phosphate + NAD; enzyme: Glycerol-3-phosphate dehydrogenase [NAD(+)], cytoplasmic (GPD1)
2. Isotetradecanoyl-CoA + Glycerol 3-phosphate => Coenzyme A + LysoPA(i-14:0/0:0); enzyme: Glycerol-3-phosphate acyltransferase
3. LysoPA(i-14:0/0:0) + Isopentadecanoyl-CoA => PA(i-14:0/i-15:0) + Coenzyme A; enzyme: 1-Acyl-sn-glycerol-3-phosphate acyltransferase epsilon
4. Cytidine triphosphate + PA(i-14:0/i-15:0) => Pyrophosphate + CDP-DG(i-14:0/i-15:0); enzyme: Phosphatidate cytidylyltransferase 2
5. CDP-DG(i-14:0/i-15:0) + Glycerol 3-phosphate => PGP(i-14:0/i-15:0) + Cytidine monophosphate; enzyme: CDP-diacylglycerol--glycerol-3-phosphate 3-phosphatidyltransferase, mitochondrial

Proteins
Glycerol-3-phosphate dehydrogenase [NAD(+)], cytoplasmic (GPD1, Q5EA88); Glycerol-3-phosphate dehydrogenase [NAD(+)], cytoplasmic (GPD1, Q2HJE6); Phosphatidate cytidylyltransferase 2 (CDS2, A0JNC1); CDP-diacylglycerol--glycerol-3-phosphate 3-phosphatidyltransferase, mitochondrial (PGS1, Q2KJ28); Glycerol-3-phosphate acyltransferase; 1-Acyl-sn-glycerol-3-phosphate acyltransferase epsilon; Phosphatidylglycerophosphatase and protein-tyrosine phosphatase 1; Cardiolipin synthase

Genes in the diagram
GPAM, AGPAT4, PTPMT1, CRLS1

Metabolites
CDP-DG(a-15:0/i-18:0); CDP-DG(i-14:0/i-15:0); Coenzyme A; Cytidine monophosphate; Cytidine triphosphate; Dihydroxyacetone phosphate; Glycerol 3-phosphate; Hydrogen Ion; Isopentadecanoyl-CoA; Isotetradecanoyl-CoA; LysoPA(i-14:0/0:0); NAD; NADH; PA(i-14:0/i-15:0); PG(16:0/16:0); PGP(i-14:0/i-15:0); Phosphate; Pyrophosphate; Water

Summary
Cardiolipin (CL) is an important component of the inner mitochondrial membrane where it constitutes about 20% of the total lipid composition. It is essential for the optimal function of numerous enzymes that are involved in mitochondrial energy metabolism (Wikipedia). Cardiolipin biosynthesis occurs mainly in the mitochondria, but there also exists an alternative synthesis route for CDP-diacylglycerol that takes place in the endoplasmic reticulum. This second route may supplement this pathway. All membrane-localized enzymes are coloured dark green in the image. First, dihydroxyacetone phosphate (or glycerone phosphate) from glycolysis is used by the cytosolic enzyme glycerol-3-phosphate dehydrogenase [NAD(+)] to synthesize sn-glycerol 3-phosphate. Second, the mitochondrial outer membrane enzyme glycerol-3-phosphate acyltransferase esterifies an acyl-group to the sn-1 position of sn-glycerol 3-phosphate to form 1-acyl-sn-glycerol 3-phosphate (lysophosphatidic acid or LPA). Third, the enzyme 1-acyl-sn-glycerol-3-phosphate acyltransferase converts LPA into phosphatidic acid (PA or 1,2-diacyl-sn-glycerol 3-phosphate) by esterifying an acyl-group to the sn-2 position of the glycerol backbone. PA is then transferred to the inner mitochondrial membrane to continue cardiolipin synthesis. Fourth, magnesium-dependent phosphatidate cytidylyltransferase catalyzes the conversion of PA into CDP-diacylglycerol. Fifth, CDP-diacylglycerol--glycerol-3-phosphate 3-phosphatidyltransferase synthesizes phosphatidylglycerophosphate (PGP). Sixth, phosphatidylglycerophosphatase and protein-tyrosine phosphatase dephosphorylates PGP to form phosphatidylglycerol (PG). Last, cardiolipin synthase catalyzes the synthesis of cardiolipin by transferring a phosphatidyl group from a second CDP-diacylglycerol to PG. It requires a divalent metal cation cofactor.